SRR9274780.asm1 (Gibbons-Lab/2021_microbiome_course_data): Membrane bioenergetics
Organism: an organism or community that the file does not name
3 reactions and 4 genes.
The model file names no subsystems; reactions are grouped by the subsystem or pathway that their identifiers have in BiGG, VMH, KEGG or MetaCyc, so a group may be only a fragment of its pathway.

reaction | equation | compartment | EC | gene rule | PMID
Menaquinol oxidase  71 protons | 2 H+ [cytosol] + Menaquinol 7 [cytosol] + 0.5 O2 [cytosol] → H2O [cytosol] + 2 H+ [extracellular space] + Menaquinone 7 [cytosol] | several | - | k141_109_179 or (k141_109_179 and k141_17_61) | -
FMN reductase  NADPH dependent | FMN C17H19N4O9P + H+ + NADPH → Flavin mononucleotide reduced C17H21N4O9P + NADP+ | cytosol | - | k141_117_10 | -
Nitrate reductase | 2 H+ [cytosol] + Menaquinol 7 [cytosol] + Nitrate [cytosol] → H2O [cytosol] + 2 H+ [extracellular space] + Menaquinone 7 [cytosol] + Nitrite [cytosol] | several | - | k141_73_132 | -